Purine synthesis in Escherichia coli KTE192
Subsystem of AGORA2 Escherichia coli KTE192, a genome-scale metabolic model of Escherichia coli KTE192, version 2.01. It holds 13 reactions and 15 genes.

- N6-(1,2-Dicarboxyethyl)-AMP <-> AMP + Fumarate in the cytosol. adenylsuccinate lyase (EC 4.3.2.2), encoded by (WP_000423737.1 or A13U_RS13970) or (WP_000423737.1 or A13U_RS13970).
- (S)-2-[5-Amino-1-(5-phospho-D-ribosyl)imidazole-4-carboxamido]succinate <-> 5-Amino-1-(5-Phospho-D-ribosyl)imidazole-4-carboxamide + Fumarate in the cytosol. adenylosuccinate lyase (EC 4.3.2.2), encoded by (A13U_RS13970 or WP_000423737.1) or (WP_000423737.1 or A13U_RS13970).
- 10-Formyltetrahydrofolate + 5-Amino-1-(5-Phospho-D-ribosyl)imidazole-4-carboxamide <-> 5-Formamido-1-(5-phospho-D-ribosyl)imidazole-4-carboxamide + 5,6,7,8-Tetrahydrofolate in the cytosol. Phosphoribosylaminoimidazolecarboxamide Formyltransferase (EC 2.1.2.3), encoded by 1181738.3.33_12.peg.
- H2O + IMP <-> 5-Formamido-1-(5-phospho-D-ribosyl)imidazole-4-carboxamide in the cytosol. IMP Cyclohydrolase (EC 2.1.2.3, 3.5.4.10), encoded by 1181738.3.33_12.peg.
- L-glutamine + H2O + 5-Phospho-alpha-D-ribose 1-diphosphate -> L-glutamate + Diphosphate + 5-Phospho-beta-D-ribosylamine in the cytosol. Glutamine Phosphoribosyldiphosphate Amidotransferase (EC 2.4.2.14), encoded by 1181738.3.2871.peg.
- ATP + Glycine + 5-Phospho-beta-D-ribosylamine -> ADP + N1-(5-Phospho-D-ribosyl)glycinamide + H+ + phosphate in the cytosol. phosphoribosylglycinamide synthetase (EC 6.3.4.13), encoded by 1181738.3.32.peg.
- 10-Formyltetrahydrofolate + N1-(5-Phospho-D-ribosyl)glycinamide -> N2-Formyl-N1-(5-phospho-D-ribosyl)glycinamide + H+ + 5,6,7,8-Tetrahydrofolate in the cytosol. phosphoribosylglycinamide formyltransferase, irreversible (EC 2.1.2.2), encoded by 1181738.3.2350_4.peg or 1181738.3.3017_3.peg.
- ATP + N2-Formyl-N1-(5-phospho-D-ribosyl)glycinamide + L-glutamine + H2O -> ADP + 2-(Formamido)-N1-(5-phospho-D-ribosyl)acetamidine + L-glutamate + H+ + phosphate in the cytosol. Phosphoribosylformylglycinamidine Synthase (EC 6.3.5.3), encoded by 1181738.3.3075_5_6.peg or 1181738.3.3075_5_6.peg.
- ATP + 2-(Formamido)-N1-(5-phospho-D-ribosyl)acetamidine -> ADP + 5-amino-1-(5-phospho-D-ribosyl)imidazole + 2 H+ + phosphate in the cytosol. phosphoribosylaminoimidazole synthase (EC 6.3.3.1), encoded by 1181738.3.3016_8.peg.
- 5-amino-1-(5-phospho-D-ribosyl)imidazole + ATP + Bicarbonate -> 5-amino-1-(5-phospho-D-ribosyl)imidazole-4-carboxylate + ADP + H+ + phosphate in the cytosol. Phosphoribosylaminoimidazole carboxylase (EC 4.1.1.21), encoded by 1181738.3.1086_9.peg or 1181738.3.1087_22.peg.
- 5-amino-1-(5-phospho-D-ribosyl)imidazole-4-carboxylate + L-aspartate + ATP -> (S)-2-[5-Amino-1-(5-phospho-D-ribosyl)imidazole-4-carboxamido]succinate + ADP + H+ + phosphate in the cytosol. phosphoribosylaminoimidazolesuccinocarboxamide synthase (EC 6.3.2.6), encoded by 1181738.3.3005_10.peg.
- ATP + Formate + N1-(5-Phospho-D-ribosyl)glycinamide -> ADP + N2-Formyl-N1-(5-phospho-D-ribosyl)glycinamide + H+ + phosphate in the cytosol. GAR transformylase-T (EC 2.1.2.-), encoded by A13U_RS10830 or WP_000173468.1.
- ATP + Inosine -> ADP + H+ + IMP in the cytosol. Insosine Kinase (EC 2.7.1.73), encoded by A13U_RS17005.